Pathway: Carbon metabolism - Dietzia sp. JS16-p6b
KEGG pathway diz01200
Organism: Dietzia sp. JS16-p6b (Prokaryotes > Bacteria > Actinomycetota > Dietzia)
Genes are placed on KEGG's reference pathway by orthology. The organism may not use every step.
Class: Pathway map

Carbon metabolism is the most basic aspect of life. This map presents an overall view of central carbon metabolism, where the number of carbons is shown for each compound denoted by a circle, excluding a cofactor (CoA, CoM, THF, or THMPT) that is replaced by an asterisk. The map contains carbon utilization pathways of glycolysis (map00010), pentose phosphate pathway (map00030), and citrate cycle (map00020), and six known carbon fixation pathways (map00710 and map00720) as well as some pathways of methane metabolism (map00680). The six carbon fixation pathways are: (1) reductive pentose phosphate cycle (Calvin cycle) in plants and cyanobacteria that perform oxygenic photosynthesis, (2) reductive citrate cycle in photosynthetic green sulfur bacteria and some chemolithoautotrophs, (3) 3-hydroxypropionate bi-cycle in photosynthetic green nonsulfur bacteria, two variants of 4-hydroxybutyrate pathways in Crenarchaeota called (4) hydroxypropionate-hydroxybutyrate cycle and (5) dicarboxylate-hydroxybutyrate cycle, and (6) reductive acetyl-CoA pathway in methanogenic bacteria.

Pentose phosphate pathway (Pentose phosphate cycle) (module M00004, complete in this genome)
Step 1: beta-D-Glucose 6-phosphate => D-Glucono-1,5-lactone 6-phosphate. beta-D-Glucose 6-phosphate + NADP+ <=> D-Glucono-1,5-lactone 6-phosphate + NADPH + H+ (R02736, EC 1.1.1.363, 1.1.1.49). Catalysed by glucose-6-phosphate 1-dehydrogenase: CT688_08260. Alternatively: beta-D-Glucose 6-phosphate + NAD+ <=> D-Glucono-1,5-lactone 6-phosphate + NADH + H+ (R10907, EC 1.1.1.363). Catalysed by glucose-6-phosphate 1-dehydrogenase: CT688_08260.
Step 2: D-Glucono-1,5-lactone 6-phosphate => 6-Phospho-D-gluconate. D-Glucono-1,5-lactone 6-phosphate + H2O <=> 6-Phospho-D-gluconate (R02035, EC 3.1.1.31). Catalysed by 6-phosphogluconolactonase: pgl (CT688_08270).
Step 3: 6-Phospho-D-gluconate => D-Ribulose 5-phosphate. 6-Phospho-D-gluconate + NADP+ <=> D-Ribulose 5-phosphate + CO2 + NADPH + H+ (R01528, EC 1.1.1.44). Catalysed by 6-phosphogluconate dehydrogenase: CT688_07670. Alternatively: 6-Phospho-D-gluconate + NAD+ <=> D-Ribulose 5-phosphate + CO2 + NADH + H+ (R10221, EC 1.1.1.343). Catalysed by 6-phosphogluconate dehydrogenase: CT688_07670.
Step 4: D-Ribulose 5-phosphate <=> D-Xylulose 5-phosphate (R01529, EC 5.1.3.1). Catalysed by ribulose-phosphate 3-epimerase: rpe (CT688_08340).
Step 5: From the product of step 3: D-Ribulose 5-phosphate <=> D-Ribose 5-phosphate. D-Ribose 5-phosphate <=> D-Ribulose 5-phosphate (R01056, EC 5.3.1.6). Catalysed by ribose 5-phosphate isomerase B: CT688_05485.
Step 6: D-Ribose 5-phosphate + D-Xylulose 5-phosphate <=> Sedoheptulose 7-phosphate + D-Glyceraldehyde 3-phosphate. Sedoheptulose 7-phosphate + D-Glyceraldehyde 3-phosphate <=> D-Ribose 5-phosphate + D-Xylulose 5-phosphate (R01641, EC 2.2.1.1). Catalysed by transketolase: CT688_08250.
Step 7: Sedoheptulose 7-phosphate + D-Glyceraldehyde 3-phosphate <=> D-Erythrose 4-phosphate + D-Fructose 6-phosphate (R08575, EC 2.2.1.2). Catalysed by transaldolase: tal (CT688_08255).
Step 8: D-Erythrose 4-phosphate + D-Xylulose 5-phosphate <=> D-Fructose 6-phosphate + D-Glyceraldehyde 3-phosphate. D-Fructose 6-phosphate + D-Glyceraldehyde 3-phosphate <=> D-Erythrose 4-phosphate + D-Xylulose 5-phosphate (R01067, EC 2.2.1.1). Catalysed by transketolase: CT688_08250.
Step 9: D-Fructose 6-phosphate <=> alpha-D-Glucose 6-phosphate. alpha-D-Glucose 6-phosphate <=> D-Fructose 6-phosphate (R13199, EC 5.3.1.9). Catalysed by glucose-6-phosphate isomerase: CT688_11490.
Step 10: alpha-D-Glucose 6-phosphate <=> beta-D-Glucose 6-phosphate (R02739, EC 5.3.1.9). Catalysed by glucose-6-phosphate isomerase: CT688_11490.

Glycolysis (Embden-Meyerhof pathway), glucose => pyruvate (module M00001, complete in this genome)
Step 1: alpha-D-Glucose => alpha-D-Glucose 6-phosphate. Polyphosphate + alpha-D-Glucose <=> Polyphosphate + alpha-D-Glucose 6-phosphate (R02189, EC 2.7.1.63). Catalysed by polyphosphate glucokinase: CT688_07595.
Step 2: alpha-D-Glucose 6-phosphate <=> D-Fructose 6-phosphate. Reaction R13199 (CT688_11490), as in step 9 of module M00004.
Step 3: D-Fructose 6-phosphate => D-Fructose 1,6-bisphosphate. ATP + D-Fructose 6-phosphate <=> ADP + D-Fructose 1,6-bisphosphate (R00756, EC 2.7.1.11). Catalysed by ATP-dependent phosphofructokinase / diphosphate-dependent phosphofructokinase: CT688_09475.
Step 4: D-Fructose 1,6-bisphosphate <=> Glycerone phosphate + D-Glyceraldehyde 3-phosphate (R01068, EC 4.1.2.13). Catalysed by fructose-bisphosphate aldolase, class II: CT688_14290.
Step 5: Glycerone phosphate <=> D-Glyceraldehyde 3-phosphate. D-Glyceraldehyde 3-phosphate <=> Glycerone phosphate (R01015, EC 5.3.1.1). Catalysed by triosephosphate isomerase (TIM): CT688_08280.
Step 6: D-Glyceraldehyde 3-phosphate <=> 3-Phospho-D-glyceroyl phosphate. D-Glyceraldehyde 3-phosphate + Orthophosphate + NAD+ <=> 3-Phospho-D-glyceroyl phosphate + NADH + H+ (R01061, EC 1.2.1.12). Catalysed by glyceraldehyde 3-phosphate dehydrogenase (phosphorylating): gap (CT688_08290).
Step 7: 3-Phospho-D-glyceroyl phosphate <=> 3-Phospho-D-glycerate. ATP + 3-Phospho-D-glycerate <=> ADP + 3-Phospho-D-glyceroyl phosphate (R01512, EC 2.7.2.3). Catalysed by phosphoglycerate kinase: pgk (CT688_08285).
Step 8: 3-Phospho-D-glycerate <=> 2-Phospho-D-glycerate. 2-Phospho-D-glycerate <=> 3-Phospho-D-glycerate (R01518, EC 5.4.2.11). Catalysed by 2,3-bisphosphoglycerate-dependent phosphoglycerate mutase: gpmA (CT688_13695).
Step 9: 2-Phospho-D-glycerate <=> Phosphoenolpyruvate. 2-Phospho-D-glycerate <=> Phosphoenolpyruvate + H2O (R00658, EC 4.2.1.11). Catalysed by enolase 1/2/3: CT688_10850.
Step 10: Phosphoenolpyruvate => Pyruvate. ATP + Pyruvate <=> ADP + Phosphoenolpyruvate (R00200, EC 2.7.1.40). Catalysed by pyruvate kinase: CT688_01315, pyk (CT688_06920).

Citrate cycle (TCA cycle, Krebs cycle) (module M00009, complete in this genome)
Step 1: Acetyl-CoA + Oxaloacetate <=> Citrate. Citrate + CoA <=> Acetyl-CoA + H2O + Oxaloacetate (R00351, EC 2.3.3.1). Catalysed by citrate synthase: gltA (CT688_04015).
Step 2: Citrate => Isocitrate. Citrate <=> cis-Aconitate + H2O (R01325, EC 4.2.1.3). Catalysed by aconitate hydratase: acnA (CT688_08100). Then: Isocitrate <=> cis-Aconitate + H2O (R01900, EC 4.2.1.3). Catalysed by aconitate hydratase: acnA. Alternatively: Citrate <=> Isocitrate (R01324, EC 4.2.1.3). Catalysed by aconitate hydratase: acnA.
Step 3: Isocitrate => 2-Oxoglutarate. Isocitrate + NADP+ <=> Oxalosuccinate + NADPH + H+ (R01899, EC 1.1.1.42). Catalysed by isocitrate dehydrogenase: CT688_10100. Then: Oxalosuccinate <=> 2-Oxoglutarate + CO2 (R00268, EC 1.1.1.42). Catalysed by isocitrate dehydrogenase: CT688_10100. Alternatively: Isocitrate + NADP+ <=> 2-Oxoglutarate + CO2 + NADPH + H+ (R00267, EC 1.1.1.42). Catalysed by isocitrate dehydrogenase: CT688_10100.
Step 4: 2-Oxoglutarate + Enzyme N6-(lipoyl)lysine => [Dihydrolipoyllysine-residue succinyltransferase] S-succinyldihydrolipoyllysine. 2-Oxoglutarate + Thiamin diphosphate <=> 3-Carboxy-1-hydroxypropyl-ThPP + CO2 (R00621, EC 1.2.4.2). Catalysed by multifunctional 2-oxoglutarate metabolism enzyme: kgd (CT688_09775). Then: 3-Carboxy-1-hydroxypropyl-ThPP + Enzyme N6-(lipoyl)lysine <=> [Dihydrolipoyllysine-residue succinyltransferase] S-succinyldihydrolipoyllysine + Thiamin diphosphate (R03316, EC 1.2.4.2). Catalysed by multifunctional 2-oxoglutarate metabolism enzyme: kgd. Alternatively: 2-Oxoglutarate + Enzyme N6-(lipoyl)lysine <=> [Dihydrolipoyllysine-residue succinyltransferase] S-succinyldihydrolipoyllysine + CO2 (R01700, EC 1.2.4.2). Catalysed by multifunctional 2-oxoglutarate metabolism enzyme: kgd.
Step 5: [Dihydrolipoyllysine-residue succinyltransferase] S-succinyldihydrolipoyllysine => Succinyl-CoA + Enzyme N6-(dihydrolipoyl)lysine. Succinyl-CoA + Enzyme N6-(dihydrolipoyl)lysine <=> CoA + [Dihydrolipoyllysine-residue succinyltransferase] S-succinyldihydrolipoyllysine (R02570, EC 2.3.1.61). Catalysed by multifunctional 2-oxoglutarate metabolism enzyme: kgd.
Step 6: Enzyme N6-(dihydrolipoyl)lysine => Enzyme N6-(lipoyl)lysine. Enzyme N6-(dihydrolipoyl)lysine + NAD+ <=> Enzyme N6-(lipoyl)lysine + NADH + H+ (R07618, EC 1.8.1.4). Catalysed by dihydrolipoyl dehydrogenase: lpdA (CT688_13905).
* Alternative to steps 4-5: 2-Oxoglutarate <=> Succinyl-CoA. 2 Reduced ferredoxin + Succinyl-CoA + CO2 + 2 H+ <=> 2 Oxidized ferredoxin + 2-Oxoglutarate + CoA (R01197, EC 1.2.7.11, 1.2.7.3). Catalysed by 2-oxoglutarate/2-oxoacid ferredoxin oxidoreductase subunit beta: CT688_02575.
Step 7: Succinyl-CoA <=> Succinate. ATP + Succinate + CoA <=> ADP + Orthophosphate + Succinyl-CoA (R00405, EC 6.2.1.5). Catalysed by succinyl-CoA synthetase alpha subunit: CT688_11455; succinyl-CoA synthetase beta subunit: CT688_11460.
Step 8: Succinate <=> Fumarate. Quinone + Succinate <=> Hydroquinone + Fumarate (R02164, EC 1.3.5.1). Catalysed by succinate dehydrogenase flavoprotein subunit: CT688_04370, sdhA (CT688_09205); succinate dehydrogenase iron-sulfur subunit: CT688_04365, CT688_09210; succinate dehydrogenase cytochrome b subunit: sdhC (CT688_04380), CT688_09200; succinate dehydrogenase membrane anchor subunit: CT688_04375.
Step 9: Fumarate <=> (S)-Malate. (S)-Malate <=> Fumarate + H2O (R01082, EC 4.2.1.2). Catalysed by fumarate hydratase, class I: CT688_09985; fumarate hydratase, class II: aspA (CT688_10180).
Step 10: (S)-Malate => Oxaloacetate. (S)-Malate + NAD+ <=> Oxaloacetate + NADH + H+ (R00342, EC 1.1.1.37). Catalysed by malate dehydrogenase: CT688_05535. Alternatively: (S)-Malate + Quinone <=> Oxaloacetate + Hydroquinone (R00361, EC 1.1.5.4). Catalysed by malate dehydrogenase (quinone): mqo (CT688_09005).

Glyoxylate cycle (module M00012, complete in this genome)
Step 1: Acetyl-CoA + Oxaloacetate <=> Citrate. Reaction R00351 (gltA), as in step 1 of module M00009.
Step 2: Citrate => cis-Aconitate. Reaction R01325 (acnA), as in step 2 of module M00009.
Step 3: cis-Aconitate => Isocitrate. Reaction R01900 (acnA), as in step 2 of module M00009.
Step 4: Isocitrate => Glyoxylate. Isocitrate <=> Succinate + Glyoxylate (R00479, EC 4.1.3.1). Catalysed by isocitrate/methylisocitrate lyase: CT688_13870.
Step 5: Acetyl-CoA + Glyoxylate <=> (S)-Malate. (S)-Malate + CoA <=> Acetyl-CoA + H2O + Glyoxylate (R00472, EC 2.3.3.9). Catalysed by malate synthase: CT688_08790.
Step 6: (S)-Malate <=> Oxaloacetate. Reaction R00342 (CT688_05535), as in step 10 of module M00009.

Glycine cleavage system (module M00621, complete in this genome)
Step 1: Glycine + Lipoylprotein <=> [Protein]-S8-aminomethyldihydrolipoyllysine + CO2 (R03425, EC 1.4.4.2). Catalysed by glycine cleavage system P protein (glycine dehydrogenase): gcvP (CT688_07470).
Step 2: [Protein]-S8-aminomethyldihydrolipoyllysine + Tetrahydrofolate <=> Dihydrolipoylprotein + 5,10-Methylenetetrahydrofolate + Ammonia (R04125, EC 2.1.2.10). Catalysed by glycine cleavage system T protein (aminomethyltransferase): gcvT (CT688_06225).
Step 3: Dihydrolipoylprotein => Lipoylprotein. Dihydrolipoylprotein + NAD+ <=> Lipoylprotein + NADH + H+ (R03815, EC 1.8.1.4). Catalysed by dihydrolipoyl dehydrogenase: lpdA.
Step 4: From the substrate of step 2: Glycine + Tetrahydrofolate => Ammonia + 5,10-Methylenetetrahydrofolate. Glycine + Tetrahydrofolate + NAD+ <=> 5,10-Methylenetetrahydrofolate + Ammonia + CO2 + NADH + H+ (R01221, EC 1.4.1.27). Catalysed by glycine cleavage system P protein (glycine dehydrogenase): gcvP; dihydrolipoyl dehydrogenase: lpdA; glycine cleavage system T protein (aminomethyltransferase): gcvT; glycine cleavage system H protein: gcvH (CT688_07445).

Serine biosynthesis, glycerate-3P => serine (module M00020, complete in this genome)
Step 1: 3-Phospho-D-glycerate => 3-Phosphonooxypyruvate. 3-Phospho-D-glycerate + NAD+ <=> 3-Phosphonooxypyruvate + NADH + H+ (R01513, EC 1.1.1.95). Catalysed by D-3-phosphoglycerate dehydrogenase / 2-oxoglutarate reductase: CT688_09410.
Step 2: 3-Phosphonooxypyruvate => O-Phospho-L-serine. O-Phospho-L-serine + 2-Oxoglutarate <=> 3-Phosphonooxypyruvate + L-Glutamate (R04173, EC 2.6.1.52). Catalysed by phosphoserine aminotransferase: CT688_04005.
Step 3: O-Phospho-L-serine => L-Serine. O-Phospho-L-serine + H2O <=> L-Serine + Orthophosphate (R00582, EC 3.1.3.3). Catalysed by phosphoserine phosphatase: serB (CT688_04995).

Propanoyl-CoA metabolism, propanoyl-CoA => succinyl-CoA (module M00741, complete in this genome)
Step 1: Propanoyl-CoA => (S)-Methylmalonyl-CoA. ATP + Propanoyl-CoA + HCO3- <=> ADP + Orthophosphate + (S)-Methylmalonyl-CoA (R01859, EC 6.4.1.3). Catalysed by acetyl-CoA/propionyl-CoA/long-chain acyl-CoA carboxylase, biotin carboxylase, biotin carboxyl carrier protein: CT688_04470; acetyl-CoA/propionyl-CoA carboxylase carboxyl transferase subunit: CT688_06000; propionyl-CoA/long-chain acyl-CoA carboxylase carboxyl transferase subunit: CT688_04485; acyl-CoA carboxylase epsilon subunit: CT688_04480.
Step 2: (S)-Methylmalonyl-CoA => (R)-Methylmalonyl-CoA. (R)-Methylmalonyl-CoA <=> (S)-Methylmalonyl-CoA (R02765, EC 5.1.99.1). Catalysed by methylmalonyl-CoA/ethylmalonyl-CoA epimerase: mce (CT688_09580).
Step 3: (R)-Methylmalonyl-CoA <=> Succinyl-CoA (R00833, EC 5.4.99.2). Catalysed by methylmalonyl-CoA mutase: CT688_08035, CT688_08040.

Cysteine biosynthesis, serine => cysteine (module M00021, complete in this genome)
Step 1: L-Serine => O-Acetyl-L-serine. L-Serine + Acetyl-CoA <=> O-Acetyl-L-serine + CoA (R00586, EC 2.3.1.30). Catalysed by serine O-acetyltransferase: cysE (CT688_01080), CT688_15480.
Step 2: O-Acetyl-L-serine + Hydrogen sulfide => L-Cysteine. O-Acetyl-L-serine + Hydrogen sulfide <=> L-Cysteine + Acetate (R00897, EC 2.5.1.47). Catalysed by cysteine synthase: cysK (CT688_01085).

Dicarboxylate-hydroxybutyrate cycle (module M00374, partly present)
Step 1: Acetyl-CoA <=> Pyruvate. 2 Reduced ferredoxin + Acetyl-CoA + CO2 + 2 H+ <=> 2 Oxidized ferredoxin + Pyruvate + CoA (R01196, EC 1.2.7.11). Catalysed by 2-oxoglutarate/2-oxoacid ferredoxin oxidoreductase subunit beta: CT688_02575.
Step 2: Pyruvate => Phosphoenolpyruvate. ATP + Pyruvate + H2O <=> AMP + Phosphoenolpyruvate + Orthophosphate (R00199, EC 2.7.9.2). Catalysed by pyruvate, water dikinase: CT688_14555.
Step 3: Phosphoenolpyruvate => Oxaloacetate. Orthophosphate + Oxaloacetate <=> H2O + Phosphoenolpyruvate + CO2 (R00345, EC 4.1.1.31). Catalysed by phosphoenolpyruvate carboxylase: CT688_00435.
Step 4: Oxaloacetate <=> (S)-Malate. Reaction R00342 (CT688_05535), as in step 10 of module M00009.
Step 5: (S)-Malate <=> Fumarate. Reaction R01082 (CT688_09985, aspA), as in step 9 of module M00009.
Step 6: Fumarate <=> Succinate. Reaction R02164 (CT688_04370, sdhA, CT688_04365, CT688_09210, sdhC, CT688_09200, CT688_04375), as in step 8 of module M00009.
Step 7: Succinate <=> Succinyl-CoA. Reaction R00405 (CT688_11455, CT688_11460), as in step 7 of module M00009.
Step 8: Succinyl-CoA => Succinate semialdehyde. Reaction R09280. No gene is listed for this step.
Step 9: Succinate semialdehyde <=> 4-Hydroxybutanoic acid. 4-Hydroxybutanoic acid + NADP+ <=> Succinate semialdehyde + H+ + NADPH (R09281, EC 1.1.1.-). Catalysed by succinate semialdehyde reductase (NADPH): CT688_10230.
Step 10: 4-Hydroxybutanoic acid => 4-Hydroxybutyryl-CoA. Reaction R09279. No gene is listed for this step.
Step 11: 4-Hydroxybutyryl-CoA <=> Crotonoyl-CoA. Reaction R10782. No gene is listed for this step.
Step 12: Crotonoyl-CoA <=> (S)-3-Hydroxybutanoyl-CoA. (S)-3-Hydroxybutanoyl-CoA <=> Crotonoyl-CoA + H2O (R03026, EC 4.2.1.17). Catalysed by 3-hydroxyacyl-CoA dehydrogenase / enoyl-CoA hydratase / 3-hydroxybutyryl-CoA epimerase: CT688_03845, CT688_16800.
Step 13: (S)-3-Hydroxybutanoyl-CoA <=> Acetoacetyl-CoA. (S)-3-Hydroxybutanoyl-CoA + NAD+ <=> Acetoacetyl-CoA + NADH + H+ (R01975, EC 1.1.1.35). Catalysed by 3-hydroxyacyl-CoA dehydrogenase / enoyl-CoA hydratase / 3-hydroxybutyryl-CoA epimerase: CT688_03845, CT688_16800.
Step 14: Acetoacetyl-CoA <=> Acetyl-CoA. 2 Acetyl-CoA <=> CoA + Acetoacetyl-CoA (R00238, EC 2.3.1.16, 2.3.1.9). Catalysed by acetyl-CoA C-acetyltransferase: CT688_03270, CT688_03325, CT688_03355, CT688_03840, CT688_04790, CT688_05525, CT688_09575, CT688_10555, CT688_14570, CT688_16805.

Reductive pentose phosphate cycle (Calvin cycle) (module M00165, partly present)
Step 1: CO2 + D-Ribulose 1,5-bisphosphate => 3-Phospho-D-glycerate. Reaction R00024. No gene is listed for this step.
Step 2: 3-Phospho-D-glycerate <=> 3-Phospho-D-glyceroyl phosphate. Reaction R01512 (pgk), as in step 7 of module M00001.
Step 3: 3-Phospho-D-glyceroyl phosphate <=> D-Glyceraldehyde 3-phosphate. Reaction R01061 (gap), as in step 6 of module M00001.
Step 4: D-Glyceraldehyde 3-phosphate <=> Glycerone phosphate. Reaction R01015 (CT688_08280), as in step 5 of module M00001.
Step 5: D-Glyceraldehyde 3-phosphate + Glycerone phosphate <=> D-Fructose 1,6-bisphosphate. Reaction R01068 (CT688_14290), as in step 4 of module M00001.
Step 6: D-Fructose 1,6-bisphosphate => D-Fructose 6-phosphate. D-Fructose 1,6-bisphosphate + H2O <=> D-Fructose 6-phosphate + Orthophosphate (R00762, EC 3.1.3.11). Catalysed by fructose-1,6-bisphosphatase II: glpX (CT688_10175).
Step 7: D-Fructose 6-phosphate + D-Glyceraldehyde 3-phosphate <=> D-Erythrose 4-phosphate + D-Xylulose 5-phosphate. Reaction R01067 (CT688_08250), as in step 8 of module M00004.
Step 8: D-Erythrose 4-phosphate + Glycerone phosphate => Sedoheptulose 1,7-bisphosphate. Sedoheptulose 1,7-bisphosphate <=> Glycerone phosphate + D-Erythrose 4-phosphate (R01829, EC 4.1.2.13). Catalysed by fructose-bisphosphate aldolase, class II: CT688_14290.
Step 9: From the product of step 7: D-Erythrose 4-phosphate + D-Fructose 6-phosphate <=> Sedoheptulose 7-phosphate + D-Glyceraldehyde 3-phosphate. Reaction R08575 (tal), as in step 7 of module M00004.
Step 10: From the product of step 8: Sedoheptulose 1,7-bisphosphate => Sedoheptulose 7-phosphate. Reaction R01845. No gene is listed for this step.
Step 11: Sedoheptulose 7-phosphate + D-Glyceraldehyde 3-phosphate <=> D-Ribose 5-phosphate + D-Xylulose 5-phosphate. Reaction R01641 (CT688_08250), as in step 6 of module M00004.
Step 12: D-Ribose 5-phosphate <=> D-Ribulose 5-phosphate. Reaction R01056 (CT688_05485), as in step 5 of module M00004.
Step 13: From the product of step 11: D-Xylulose 5-phosphate <=> D-Ribulose 5-phosphate. Reaction R01529 (rpe), as in step 4 of module M00004.
Step 14: D-Ribulose 5-phosphate => D-Ribulose 1,5-bisphosphate. Reaction R01523. No gene is listed for this step.

Further reactions
* Acetyl-CoA => Malonyl-CoA. ATP + Acetyl-CoA + HCO3- <=> ADP + Orthophosphate + Malonyl-CoA (R00742, EC 6.4.1.2). Catalysed by acetyl-CoA carboxylase biotin carboxyl carrier protein: CT688_04670; acetyl-CoA/propionyl-CoA/long-chain acyl-CoA carboxylase, biotin carboxylase, biotin carboxyl carrier protein: CT688_04470; acetyl-CoA/propionyl-CoA carboxylase carboxyl transferase subunit: CT688_06000.
* 3-Hydroxypropionyl-CoA => Propenoyl-CoA. 3-Hydroxypropionyl-CoA <=> Propenoyl-CoA + H2O (R03045, EC 4.2.1.17). Catalysed by 3-hydroxyacyl-CoA dehydrogenase / enoyl-CoA hydratase / 3-hydroxybutyryl-CoA epimerase: CT688_03845, CT688_16800.
* 2-Methylfumaryl-CoA <=> 3-Methylfumaryl-CoA (R09283, EC 5.4.1.3). Catalysed by 2-methylfumaryl-CoA isomerase: CT688_10225.
* (2S)-Ethylmalonyl-CoA <=> (2R)-Ethylmalonyl-CoA (R09979, EC 5.1.99.1). Catalysed by methylmalonyl-CoA/ethylmalonyl-CoA epimerase: mce.
* Pyruvate => Oxaloacetate. ATP + Pyruvate + HCO3- <=> ADP + Orthophosphate + Oxaloacetate (R00344, EC 6.4.1.1). Catalysed by pyruvate carboxylase: CT688_01875.
* Hydrogen peroxide => Oxygen. 2 Hydrogen peroxide <=> Oxygen + 2 H2O (R00009, EC 1.11.1.6). Catalysed by catalase: CT688_00295, CT688_02315.
* Glycine => L-Serine. 5,10-Methylenetetrahydrofolate + Glycine + H2O <=> Tetrahydrofolate + L-Serine (R00945, EC 2.1.2.1). Catalysed by glycine hydroxymethyltransferase: CT688_10430.
* 5,10-Methylenetetrahydromethanopterin => 5-Methyl-5,6,7,8-tetrahydromethanopterin. 5,10-Methylenetetrahydromethanopterin + Reduced coenzyme F420 <=> 5-Methyl-5,6,7,8-tetrahydromethanopterin + Coenzyme F420 (R04464, EC 1.5.98.2). Catalysed by 5,10-methylenetetrahydromethanopterin reductase: CT688_02325.
* Acetyl phosphate <=> Acetyl-CoA. Acetyl-CoA + Orthophosphate <=> CoA + Acetyl phosphate (R00230, EC 2.3.1.8). Catalysed by phosphate acetyltransferase: CT688_14115.
* Acetate => Acetyl-CoA. ATP + Acetate + CoA <=> AMP + Diphosphate + Acetyl-CoA (R00235, EC 6.2.1.1). Catalysed by acetyl-CoA synthetase: acs (CT688_02500), CT688_03540, CT688_12025, CT688_13435.
* 10-Formyltetrahydrofolate => 5,10-Methenyltetrahydrofolate. 5,10-Methenyltetrahydrofolate + H2O <=> 10-Formyltetrahydrofolate + H+ (R01655, EC 3.5.4.9). Catalysed by methylenetetrahydrofolate dehydrogenase (NADP+) / methenyltetrahydrofolate cyclohydrolase: CT688_04280.
* 5,10-Methenyltetrahydrofolate => 5,10-Methylenetetrahydrofolate. 5,10-Methylenetetrahydrofolate + NADP+ <=> 5,10-Methenyltetrahydrofolate + NADPH (R01220, EC 1.5.1.5). Catalysed by methylenetetrahydrofolate dehydrogenase (NADP+) / methenyltetrahydrofolate cyclohydrolase: CT688_04280.
* 5,10-Methylenetetrahydrofolate => 5-Methyltetrahydrofolate. 5-Methyltetrahydrofolate + NAD+ <=> 5,10-Methylenetetrahydrofolate + NADH + H+ (R07168, EC 1.5.1.54). Catalysed by methylenetetrahydrofolate reductase (NADH): metF (CT688_06390).
* Propanoyl-CoA => Propenoyl-CoA. Propanoyl-CoA + Oxygen <=> Propenoyl-CoA + Hydrogen peroxide (R12356, EC 1.3.3.6). Catalysed by acyl-CoA oxidase: CT688_02415.
* 3-Oxopropanoate => Acetyl-CoA. 3-Oxopropanoate + CoA + NAD+ <=> Acetyl-CoA + CO2 + NADH + H+ (R00705, EC 1.2.1.18, 1.2.1.27). Catalysed by malonate-semialdehyde dehydrogenase (acetylating) / methylmalonate-semialdehyde dehydrogenase: mmsA (CT688_12020).
* 3-Oxopropanoate => Acetyl-CoA. 3-Oxopropanoate + CoA + NADP+ <=> Acetyl-CoA + CO2 + NADPH + H+ (R00706, EC 1.2.1.18). Catalysed by malonate-semialdehyde dehydrogenase (acetylating) / methylmalonate-semialdehyde dehydrogenase: mmsA.
* D-Ribose 5-phosphate <=> 5-Phospho-alpha-D-ribose 1-diphosphate. ATP + D-Ribose 5-phosphate <=> AMP + 5-Phospho-alpha-D-ribose 1-diphosphate (R01049, EC 2.7.6.1). Catalysed by ribose-phosphate pyrophosphokinase: CT688_11075.
* 2-Oxoglutarate <=> L-Glutamate. L-Glutamate + NADP+ + H2O <=> 2-Oxoglutarate + Ammonia + NADPH + H+ (R00248, EC 1.4.1.3). Catalysed by glutamate dehydrogenase (NAD(P)+): CT688_03055.
* (Z)-But-2-ene-1,2,3-tricarboxylate <=> (2S,3R)-3-Hydroxybutane-1,2,3-tricarboxylate. (2S,3R)-3-Hydroxybutane-1,2,3-tricarboxylate <=> (Z)-But-2-ene-1,2,3-tricarboxylate + H2O (R04425, EC 4.2.1.99). Catalysed by aconitate hydratase A / 2-methylisocitrate dehydratase: acnA.
* Pyruvate => Acetyl-CoA. Pyruvate + CoA + NAD+ <=> Acetyl-CoA + CO2 + NADH + H+ (R00209, EC 1.2.1.104). Catalysed by pyruvate dehydrogenase E1 component: CT688_00825, aceE (CT688_06020); dihydrolipoyl dehydrogenase: lpdA; pyruvate dehydrogenase E2 component (dihydrolipoyllysine-residue acetyltransferase): sucB (CT688_06205).
* Butanoyl-CoA => Crotonoyl-CoA. Butanoyl-CoA + FAD <=> FADH2 + Crotonoyl-CoA (R01175, EC 1.3.3.6). Catalysed by acyl-CoA oxidase: CT688_02415.
* (S)-3-Hydroxybutanoyl-CoA <=> Acetoacetyl-CoA. (S)-3-Hydroxybutanoyl-CoA + NADP+ <=> Acetoacetyl-CoA + NADPH + H+ (R01976, EC 1.1.1.157). Catalysed by 3-hydroxybutyryl-CoA dehydrogenase: CT688_13865.
* 2-Oxoglutarate => Succinyl-CoA. 2-Oxoglutarate + CoA + NAD+ <=> Succinyl-CoA + CO2 + NADH + H+ (R08549, EC 1.2.1.105). Catalysed by dihydrolipoyl dehydrogenase: lpdA; multifunctional 2-oxoglutarate metabolism enzyme: kgd.
* alpha-D-Glucose 6-phosphate <=> beta-D-Fructose 6-phosphate (R02740, EC 5.3.1.9). Catalysed by glucose-6-phosphate isomerase: CT688_11490.
* L-Serine => Ammonia + Pyruvate. L-Serine <=> Pyruvate + Ammonia (R00220, EC 4.3.1.19). Catalysed by threonine dehydratase: CT688_06565.
* D-Gluconic acid => 6-Phospho-D-gluconate. ATP + D-Gluconic acid <=> ADP + 6-Phospho-D-gluconate (R01737, EC 2.7.1.12). Catalysed by gluconokinase: CT688_05080.
* Formaldehyde => Formate. 2 Formaldehyde + H2O <=> Formate + Methanol (R00614, EC 1.2.98.1). Catalysed by formaldehyde dismutase / methanol dehydrogenase: mdo (CT688_01100).

Modules complete in this genome
* Serine biosynthesis, glycerate-3P => serine (M00020)
* Cysteine biosynthesis, serine => cysteine (M00021)
* Citrate cycle, first carbon oxidation, oxaloacetate => 2-oxoglutarate (M00010)
* Citrate cycle, second carbon oxidation, 2-oxoglutarate => oxaloacetate (M00011)
* Glyoxylate cycle (M00012)
* Glycolysis, core module involving three-carbon compounds (M00002)
* Pentose phosphate pathway (Pentose phosphate cycle) (M00004)
* PRPP biosynthesis, ribose-5P => PRPP (M00005)
* Pentose phosphate pathway, oxidative phase, glucose-6P => ribulose-5P (M00006)
* Glycolysis (Embden-Meyerhof pathway), glucose => pyruvate (M00001)
* Pentose phosphate pathway, non-oxidative phase, fructose-6P => ribose-5P (M00007)
* Citrate cycle (TCA cycle, Krebs cycle) (M00009)
* Propanoyl-CoA metabolism, propanoyl-CoA => succinyl-CoA (M00741)
* Glycine cleavage system (M00621)
* CAM (Crassulacean acid metabolism), dark (M00168)
* Pyruvate oxidation, pyruvate => acetyl-CoA (M00307)
